Path2Models BMID000000142420: genome-scale metabolic model of Synechococcus sp. PCC 7502
Generated automatically from KEGG and MetaCyc with the SuBliMinaL Toolbox for the Path2Models project (PMID 24180668). The file also holds 875 placeholder transport steps without genes, one for each metabolite, which are not listed.

The model has 801 reactions, 1692 metabolites and 472 genes. Metabolites by compartment: intracellular 830, extracellular 829, biomass 33.
The model assigns no subsystems; reactions are grouped by the KEGG pathway of their KEGG reaction, so a group may be only a fragment of its pathway. Arrows are two-way because the pipeline did not curate directions.

Subsystems (reactions, genes):
- Purine metabolism: 65, 52
- Porphyrin and chlorophyll metabolism: 62, 47
- Fatty acid biosynthesis: 44, 14
- Pyrimidine metabolism: 36, 38
- Glycolysis / Gluconeogenesis: 35, 27
- Arginine and proline metabolism: 35, 25
- Amino sugar and nucleotide sugar metabolism: 29, 22
- Phenylalanine, tyrosine and tryptophan biosynthesis: 29, 19
- Alanine, aspartate and glutamate metabolism: 28, 21
- Pyruvate metabolism: 26, 25
- Ubiquinone and other terpenoid-quinone biosynthesis: 24, 18
- Valine, leucine and isoleucine biosynthesis: 24, 12
- Methane metabolism: 23, 26
- Aminoacyl-tRNA biosynthesis: 23, 25
- Carbon fixation in photosynthetic organisms: 21, 19
- Citrate cycle (TCA cycle): 21, 14
- Carotenoid biosynthesis: 21, 8
- Cysteine and methionine metabolism: 20, 20
- Reactions with no subsystem: 19, 25
- Glycine, serine and threonine metabolism: 18, 18
- Terpenoid backbone biosynthesis: 18, 12
- Folate biosynthesis: 18, 13
- Pentose phosphate pathway: 17, 15
- Pantothenate and CoA biosynthesis: 17, 14
- Starch and sucrose metabolism: 16, 14
- Carbon fixation pathways in prokaryotes: 16, 22
- Glyoxylate and dicarboxylate metabolism: 16, 18
- One carbon pool by folate: 16, 10
- Peptidoglycan biosynthesis: 14, 10
- Biotin metabolism: 14, 10
- Fructose and mannose metabolism: 13, 10
- Nicotinate and nicotinamide metabolism: 13, 10
- Lysine biosynthesis: 12, 11
- Nitrogen metabolism: 11, 8
- Valine, leucine and isoleucine degradation: 10, 5
- Galactose metabolism: 9, 6
- Glycerolipid metabolism: 9, 8
- Histidine metabolism: 9, 9
- Glycerophospholipid metabolism: 9, 7
- Thiamine metabolism: 9, 9
- Riboflavin metabolism: 9, 5
- Glutathione metabolism: 8, 11
- Biosynthesis of unsaturated fatty acids: 8, 8
- Sulfur metabolism: 8, 6
- Cyanoamino acid metabolism: 8, 5
- Tyrosine metabolism: 7, 5
- Selenocompound metabolism: 7, 7
- Butanoate metabolism: 6, 10
- Phenylalanine metabolism: 6, 4
- Chlorocyclohexane and chlorobenzene degradation: 6, 1
- D-Glutamine and D-glutamate metabolism: 6, 8
- Lipopolysaccharide biosynthesis: 6, 7
- Lipoic acid metabolism: 6, 4
- Propanoate metabolism: 5, 7
- Inositol phosphate metabolism: 4, 2
- C5-Branched dibasic acid metabolism: 4, 6
- Sesquiterpenoid and triterpenoid biosynthesis: 4, 2
- Phenylpropanoid biosynthesis: 4, 2
- Atrazine degradation: 3, 4
- Taurine and hypotaurine metabolism: 3, 3
- Glucosinolate biosynthesis: 3, 1
- Streptomycin biosynthesis: 3, 4
- Nitrotoluene degradation: 3, 1
- Vitamin B6 metabolism: 3, 4
- Pentose and glucuronate interconversions: 2, 2
- Fatty acid degradation: 2, 2
- Isoquinoline alkaloid biosynthesis: 2, 2
- Tropane, piperidine and pyridine alkaloid biosynthesis: 2, 2
- Fluorobenzoate degradation: 2, 1
- D-Alanine metabolism: 2, 2
- Arachidonic acid metabolism: 2, 1
- Toluene degradation: 2, 1
- Chloroalkane and chloroalkene degradation: 2, 1
- Naphthalene degradation: 2, 1
- Steroid biosynthesis: 2, 1
- Sphingolipid metabolism: 2, 1
- Retinol metabolism: 2, 1
- Ascorbate and aldarate metabolism: 1, 1
- Biosynthesis of siderophore group nonribosomal peptides: 1, 1
- Novobiocin biosynthesis: 1, 2
- Benzoxazinoid biosynthesis: 1, 1
- Butirosin and neomycin biosynthesis: 1, 1
- Polyketide sugar unit biosynthesis: 1, 2
- Biosynthesis of vancomycin group antibiotics: 1, 2
- Tetracycline biosynthesis: 1, 4
- Aflatoxin biosynthesis: 1, 4
- beta-Alanine metabolism: 1, 2
- Fatty acid elongation: 1, 1
- Penicillin and cephalosporin biosynthesis: 1, 1
- Linoleic acid metabolism: 1, 1
- Zeatin biosynthesis: 1, 1
- N-Glycan biosynthesis: 1, 2
- Benzoate degradation: 1, 1
- Phosphonate and phosphinate metabolism: 1, 1
- Biosynthesis of ansamycins: 1, 1
- Aminobenzoate degradation: 1, 1

Biomass reaction BIOMASS_REACTION: glycine + L-tyrosine zwitterion + L-aspartate(1-) + L-lysinium(1+) + L-threonine zwitterion + L-isoleucine zwitterion + L-leucine zwitterion + L-valine zwitterion + L-argininium(1+) + L-asparagine zwitterion + glutamate(1-) + L-glutamine zwitterion + L-proline + L-histidine zwitterion + L-alanine zwitterion + L-serine + L-cysteine zwitterion + L-methionine zwitterion + L-phenylalanine + L-tryptophan zwitterion + AMP + GMP(3-) + CMP + UMP(2-) + dAMP + dGMP(2-) + dCMP(2-) + dTMP + glycogen + ATP => ADP + phosphate + biomass